# Cardiolipin Biosynthesis CL(22:5(4Z,7Z,10Z,13Z,16Z)/20:2(11Z,14Z)/20:3(11Z,14Z,17Z)/20:4(5Z,8Z,11Z,14Z)) (SMP0247474)

Organism: Homo sapiens
Category: Metabolite Pathway / Metabolic

## Description
Cardiolipin (CL) is an important component of the inner mitochondrial membrane where it constitutes about 20% of the total lipid composition. It is essential for the optimal function of numerous enzymes that are involved in mitochondrial energy metabolism (Wikipedia). Cardiolipin biosynthesis occurs mainly in the mitochondria, but there also exists an alternative synthesis route for CDP-diacylglycerol that takes place in the endoplasmic reticulum. This second route may supplement this pathway. All membrane-localized enzymes are coloured dark green in the image. First, dihydroxyacetone phosphate (or glycerone phosphate) from glycolysis is used by the cytosolic enzyme glycerol-3-phosphate dehydrogenase [NAD(+)] to synthesize sn-glycerol 3-phosphate. Second, the mitochondrial outer membrane enzyme glycerol-3-phosphate acyltransferase esterifies an acyl-group to the sn-1 position of sn-glycerol 3-phosphate to form 1-acyl-sn-glycerol 3-phosphate (lysophosphatidic acid or LPA). Third, the enzyme 1-acyl-sn-glycerol-3-phosphate acyltransferase converts LPA into phosphatidic acid (PA or 1,2-diacyl-sn-glycerol 3-phosphate) by esterifying an acyl-group to the sn-2 position of the glycerol backbone. PA is then transferred to the inner mitochondrial membrane to continue cardiolipin synthesis. Fourth, magnesium-dependent phosphatidate cytidylyltransferase catalyzes the conversion of PA into CDP-diacylglycerol. Fifth, CDP-diacylglycerol--glycerol-3-phosphate 3-phosphatidyltransferase synthesizes phosphatidylglycerophosphate (PGP). Sixth, phosphatidylglycerophosphatase and protein-tyrosine phosphatase dephosphorylates PGP to form phosphatidylglycerol (PG). Last, cardiolipin synthase catalyzes the synthesis of cardiolipin by transferring a phosphatidyl group from a second CDP-diacylglycerol to PG. It requires a divalent metal cation cofactor.

## Proteins
Glycerol-3-phosphate dehydrogenase [NAD(+)], cytoplasmic (GPD1, P21695); 1-Acyl-sn-glycerol-3-phosphate acyltransferase epsilon (AGPAT5, Q9NUQ2); Phosphatidate cytidylyltransferase 2 (CDS2, O95674); CDP-diacylglycerol--glycerol-3-phosphate 3-phosphatidyltransferase, mitochondrial (PGS1, Q32NB8); Phosphatidylglycerophosphatase and protein-tyrosine phosphatase 1 (PTPMT1, Q8WUK0); Cardiolipin synthase (CRLS1, Q9UJA2); Glycerol-3-phosphate acyltransferase

## Genes in the diagram
GPAM

## Metabolites
Coenzyme A; Cytidine monophosphate; Cytidine triphosphate; Dihydroxyacetone phosphate; Eicosadienoyl-CoA; Glycerol 3-phosphate; Hydrogen Ion; LysoPA(22:5(4Z,7Z,10Z,13Z,16Z)/0:0); NAD; NADH; Osbondoyl-CoA; PA(22:5(4Z,7Z,10Z,13Z,16Z)/20:2(11Z,14Z)); PG(16:0/16:0); Phosphate; Pyrophosphate; Water

## Reactions among these elements
1. Dihydroxyacetone phosphate + NADH => Glycerol 3-phosphate + NAD; catalysed by Glycerol-3-phosphate dehydrogenase [NAD(+)], cytoplasmic (GPD1)
2. Osbondoyl-CoA + Glycerol 3-phosphate => Coenzyme A + LysoPA(22:5(4Z,7Z,10Z,13Z,16Z)/0:0); catalysed by Glycerol-3-phosphate acyltransferase (GPAM)

## References
PMID 16678169, PMID 21173190, PMID 22409430, PMID 18238778, PMID 24549054, PMID 7772607, PMID 14702039, PMID 17974005